One subsystem of Esicyc (sthiele/pyasp), a genome-scale metabolic model of an organism or community that the file does not name: 4 reactions.
The model file names no subsystems; reactions are grouped by the subsystem or pathway that their identifiers have in BiGG, VMH, KEGG or MetaCyc, so a group may be only a fragment of its pathway.

reaction | equation | compartment | EC | gene rule | PMID
3-oxo-glutaryl-[acp] methyl ester reductase | a 3-oxo-glutaryl-[acp] methyl ester: C6H7O4a holo-[acp] + NADPH: C21H26N7O17P3 + H+: H <=> a 3-hydroxyglutaryl-[acp] methyl ester: C6H9O4a holo-[acp] + NADP+: C21H25N7O17P3 | CCO-CYTOSOL | - | - | -
3-oxo-pimeloyl-[acp] methyl ester reductase | a 3-oxo-pimeloyl-[acp] methyl ester: C8H13O4a holo-[acp] + NADPH: C21H26N7O17P3 + H+: H <=> a 3-hydroxypimeloyl-[acp] methyl ester: C8H15O4a holo-[acp] + NADP+: C21H25N7O17P3 | CCO-CYTOSOL | - | - | -
RXN-11479 | a glutaryl-[acp] methyl ester: C6H9O3a holo-[acp] + a malonyl-[acp]: C3H3O3a holo-[acp] <=> a 3-oxo-pimeloyl-[acp] methyl ester: C8H13O4a holo-[acp] + CO2: CO2 + a holo-[acp]: C14H25N3O8a holo-[acp]2PS | CCO-CYTOSOL | - | - | -
RXN-11484 | a pimeloyl-[acp]: C7H11O3a holo-[acp] + L-alanine: C3H7NO2 + H+: H <=> 7-keto-8-aminopelargonate: C9H17NO3 + CO2: CO2 + a holo-[acp]: C14H25N3O8a holo-[acp]2PS | CCO-CYTOSOL | - | - | -

Subsystem: biotin biosynthesis I